model (O2U/Lepto-Gluc-Metab): Glycolysis / Gluconeogenesis
Organism: an organism or community that the file does not name
12 reactions and 24 genes.
The model file names no subsystems; reactions are grouped by the subsystem or pathway that their identifiers have in BiGG, VMH, KEGG or MetaCyc, so a group may be only a fragment of its pathway.
Identifiers like lil:LA_0325 are KEGG genes, often of other species, which seem to stand in for this genome's matching genes.

1. ALCOHOL-DEHYDROG-RXN, EC 1.1.1.1, 1.1.1.71
   Ethanol + NAD => Acetaldehyde + NADH + H+  (cytosol)
   Genes: lil:LA_0325 or caby:Cabys_569 or lbj:LBJ_2359 or ape:APE_1245.1 or amo:Anamo_1314 or npu:Npun_F2137 or bxe:Bxe_C1266

2. Aldehyde Dehydrogenase, Putative (Aldh), EC 1.2.1.3, 1.2.1.5
   NADH + Acetate + 2 H+ => H2O + NAD + Acetaldehyde  (cytosol)
   Genes: lbj:LBJ_0465 or sld:T261_0279

3. ATP:pyruvate 2-O-phosphotransferase, EC 2.7.1.40
   ATP + Pyruvate => ADP + Phosphoenolpyruvate + H+  (cytosol)
   Genes: lbj:LBJ_2288 or lbj:LBJ_4253

4. 14-3-2-protein, EC 4.2.1.11
   H2O + Phosphoenolpyruvate => 2-Phospho-D-glycerate  (cytosol)
   Genes: lbj:LBJ_1561

5. 2-Phospho-D-glycerate 2,3-phosphomutase, EC 5.4.2.1, 5.4.2.11, 5.4.2.12
   2-Phospho-D-glycerate => 3-Phosphoglycerate  (cytosol)
   Genes: lbj:LBJ_2872 or lie:LIF_B121 or aft:BBF96_06095

6. 3-PGK, EC 2.7.2.3
   ATP + 3-Phosphoglycerate => 1,3-Bisphospho-D-glycerate + ADP  (cytosol)
   Genes: dsd:GD606_04755 or lbj:LBJ_1219

7. 3-phosphoglyceraldehyde dehydrogenase, EC 1.2.1.12, 1.2.1.59
   NADH + H+ + 1,3-Bisphospho-D-glycerate => NAD + Phosphate + Glyceraldehyde3-phosphate  (cytosol)
   Genes: lbj:LBJ_1220

8. Triosephosphate Isomerase, EC 5.3.1.1
   Glyceraldehyde3-phosphate => Glycerone-phosphate  (cytosol)
   Genes: lbj:LBJ_1218

9. 6-phosphofructokinase, EC 2.7.1.11
   1,6-di-O-phosphonato-beta-D-fructofuranose + ADP + H+ => ATP + 6-O-phosphonato-beta-D-fructofuranose  (cytosol)
   Genes: lbj:LBJ_4094

10. Phosphoglucomutase, EC 5.4.2.2, 5.4.2.5
   D-glucose-6-phosphate => Glucose-1-phosphate  (cytosol)
   Genes: lbj:LBJ_1861 or stur:STURON_00823

11. 1,6-Diphosphofructose aldolase, EC 4.1.2.13
   1,6-di-O-phosphonato-beta-D-fructofuranose => Glycerone-phosphate + Glyceraldehyde3-phosphate  (cytosol)
   Genes: lbj:LBJ_1098

12. ATP:oxaloacetate carboxy-lyase (transphosphorylating), EC 4.1.1.49
   ATP + Oxaloacetate => ADP + CO2 + Phosphoenolpyruvate  (cytosol)
   Genes: lbj:LBJ_2789